Drug metabolism in Klebsiella pneumoniae subsp pneumoniae KPNIH12
Subsystem of AGORA2 Klebsiella pneumoniae subsp pneumoniae KPNIH12, a genome-scale metabolic model of Klebsiella pneumoniae subsp pneumoniae KPNIH12, version 2.01. It holds 13 reactions and 4 genes.
Reactions are grouped by the subsystem they have in other AGORA2 strains.

- 5-Aminosalicylic Acid (Mesalamine) + Acetyl-CoA → N-Acetyl-5-Aminosalicylic Acid + CoA in the cytoplasm. 5-aminosalicylic acid acetylation, encoded by 1128946.3.1324_48.peg.
- O2 [periplasm] + R788 (Fostamatinib) [periplasm] → CO2 [periplasm] + H+ [cytoplasm] + phosphate [cytoplasm] + R406 [periplasm]. Glycerone Phosphate Phosphohydrolase (Fostamatinib), periplasmatic, no gene assigned.
- Chloramphenicol [periplasm] + H+ [cytoplasm] + NADPH [cytoplasm] ⇌ H2O [cytoplasm] + NADP+ [cytoplasm] + Nitrosochloramphenicol [periplasm]. Chloramphenicol Microbiota nitroreduction, periplasmatic, no gene assigned.
- 4 H+ [cytoplasm] + 0.5 O2 [cytoplasm] + Ubiquinol-8 [cytoplasm] → H2O [cytoplasm] + 4 H+ [periplasm] + Ubiquinone-8 [cytoplasm]. Cytochrome Cbb3 oxidase (Ubiquinol), periplasmatic, no gene assigned.
- Clonazepam [periplasm] + 3 H+ [cytoplasm] + 3 NADPH [cytoplasm] ⇌ 7-Aminoclonazepam [periplasm] + 2 H2O [cytoplasm] + 3 NADP+ [cytoplasm]. Clonazepam Microbiota nitroreduction, periplasmatic, no gene assigned.
- 5-Fluorocytosine + H2O + H+ → 5-Fluorouracil + Ammonium in the cytoplasm. Cytosine Deaminase (5-Fluorocytosine), encoded by 1128946.3.1169.peg or 1128946.3.3508.peg or 1128946.3.4222.peg.
- ATP [cytoplasm] + H2O [cytoplasm] + potassium [periplasm] → ADP [cytoplasm] + H+ [periplasm] + potassium [cytoplasm] + phosphate [cytoplasm]. H+/K+ Gastric/Non-Gastric P-ATPase And ABC ATPase, periplasmatic (EC 3.6.3.10, 3.6.3.12), no gene assigned.
- Acetyl-CoA + Isoniazid ⇌ N-Acetylisoniazid + CoA in the cytoplasm. 5-aminosalicylic acid acetylation, encoded by 1128946.3.1324_48.peg.
- 2 H2O + Kestose (2 fru, 1 glc inulin-type fructo-oligosaccharide) → 2 D-Fructose + D-glucose in the periplasm. Beta-2-1 fructan degradation, extracellular, periplasmatic, no gene assigned.
- 4 H2O + Kestopentaose (4 fru, 1 glc inulin-type fructo-oligosaccharide) → 4 D-Fructose + D-glucose in the periplasm. Beta-2-1 fructan degradation, extracellular, periplasmatic, no gene assigned.
- 3 H2O + Kestotetraose (3 fru, 1 glc inulin-type fructo-oligosaccharide) → 3 D-Fructose + D-glucose in the periplasm. Beta-2-1 fructan degradation, extracellular, periplasmatic, no gene assigned.
- 3 H+ [periplasm] + 3 NADPH [cytoplasm] + Nitrazepam, Benzalin, Neozepam [periplasm] ⇌ 7-Amino Nitrozepam [periplasm] + 2 H2O [periplasm] + 3 NADP+ [cytoplasm]. Nitrazepam Microbiota nitroreduction, periplasmatic, no gene assigned.
- 2 H+ [periplasm] + NADH [cytoplasm] + NADP+ [cytoplasm] → 2 H+ [cytoplasm] + NAD+ [cytoplasm] + NADPH [cytoplasm]. NAD(P) transhydrogenase, periplasmatic (EC 1.6.1.1), no gene assigned.